glutamate synthesis in Arabidopsis thaliana
Subsystem of ArabidopsisCoreModel (emilpaulitz/PCM), a genome-scale metabolic model of Arabidopsis thaliana. It holds 4 reactions and 5 genes.
The model file names no subsystems; reactions are grouped by the subsystem or pathway that their identifiers have in BiGG, VMH, KEGG or MetaCyc, so a group may be only a fragment of its pathway.

1. Glnase_c, EC 3.5.1.2
   H2O + L-Glutamine -> L-Glutamate + Ammonia  (cytosol)
   Genes: PDX2 [AT5G60540]

2. Glu dehydrogenase, EC 1.4.1.4
   H2O + NADP+ + L-Glutamate <-> NADPH + 2-Oxoglutarate + Ammonia  (cytosol)
   Genes: AT1G51720

3. Glu dehydrogenase, EC 1.4.1.3
   H+ + NADH + 2-Oxoglutarate + Ammonia -> NAD+ + H2O + L-Glutamate  (mitochondrion)
   Genes: GDH1 [AT5G18170] or GDH2 [AT5G07440] or GDH3 [AT3G03910]

4. Glu dehydrogenase, EC 1.4.1.3
   H+ + 2-Oxoglutarate + Ammonia + NADPH <-> H2O + NADP+ + L-Glutamate  (mitochondrion)
   Genes: GDH1 [AT5G18170] or GDH2 [AT5G07440] or GDH3 [AT3G03910]

Genes: AT1G51720, PDX2, GDH1, GDH2, GDH3